AGORA2 Escherichia coli DEC14B: Citric acid cycle
Organism: Escherichia coli DEC14B
26 reactions and 37 genes.

1. aconitase (half-reaction A, Citrate hydro-lyase), EC 4.2.1.3
   Citrate <=> cis-Aconitate + H2O  (cytosol)
   Genes: BE76_RS22475 or (BE76_RS15810 and BE76_RS15810)

2. aconitase (half-reaction B, Isocitrate hydro-lyase), EC 4.2.1.3
   cis-Aconitate + H2O <=> Isocitrate  (cytosol)
   Genes: BE76_RS22475 or (BE76_RS15810 and BE76_RS15810)

3. isocitrate dehydrogenase NAD irreversible
   Isocitrate + NAD+ => 2-Oxoglutarate + CO2 + NADH  (cytosol)

4. 2-oxoglutarate dehydrogenase, EC 1.2.4.2
   2-Oxoglutarate + H+ + Thiamine diphosphate => 3-Carboxy-1-hydroxypropyl-ThPP + CO2  (cytosol)
   Genes: 868202.3.1081_11.peg or 868202.3.1082_12.peg or 868202.3.274_13.peg

5. 3-Carboxy-1-hydroxypropyl-ThPP:lipoamide, EC 1.2.4.2
   3-Carboxy-1-hydroxypropyl-ThPP + lipoamide <=> S-Succinyldihydrolipoamide + Thiamine diphosphate  (cytosol)
   Genes: 868202.3.1081_11.peg or 868202.3.1082_12.peg or 868202.3.274_13.peg

6. Isocitrate Dehydrogenase (NADP), EC 1.1.1.42
   Isocitrate + NADP+ => 2-Oxoglutarate + CO2 + NADPH  (cytosol)
   Genes: 868202.3.1670_7.peg

7. Isocitrate lyase, EC 4.1.3.1
   Isocitrate => glyoxylate + Succinate  (cytosol)
   Genes: 868202.3.4802_41.peg

8. succinate dehydrogenase
   FAD + Succinate => FADH2 + Fumarate  (cytosol)

9. fumarate reductase, EC 1.3.99.1
   Fumarate + Menaquinol 8 => Menaquinone 8 + Succinate  (cytosol)
   Genes: 868202.3.5032_26.peg or 868202.3.5033_24.peg

10. Malate dehydrogenase (menaquinone 8 as acceptor), EC 1.1.5.4
   L-malate + Menaquinone 8 => Menaquinol 8 + Oxaloacetate  (cytosol)
   Genes: 868202.3.2781_40.peg

11. Malate Dehydrogenase, EC 1.1.1.299, 1.1.1.37
   L-malate + NAD+ <=> H+ + NADH + Oxaloacetate  (cytosol)
   Genes: 868202.3.1153_38.peg or 868202.3.3924_38.peg

12. ITP oxaloacetate carboxy lyase adding ITP phosphoenolpyruvate forming, irreversible
   ITP(3-) + Oxaloacetate => CO2 + IDP(3-) + Phosphoenolpyruvate  (cytosol)
   Genes: BE76_RS04340

13. Oxaloacetate synthase, reversible, EC 2.3.3.1, 2.3.3.3, 4.1.3.7
   Citrate + CoA + H+ <=> Acetyl-CoA + H2O + Oxaloacetate  (cytosol)
   Genes: 868202.3.1074.peg

14. phosphoenolpyruvate carboxykinase, EC 4.1.1.49
   ATP + Oxaloacetate => ADP + CO2 + Phosphoenolpyruvate  (cytosol)
   Genes: BE76_RS05545

15. succinate dehydrogenase (irreversible) (menaquinone8)
   Menaquinone 8 + Succinate => Fumarate + Menaquinol 8  (cytosol)
   Genes: 868202.3.1077_29.peg or 868202.3.1078_33.peg

16. fumarate reductase, EC 1.3.99.1
   2-Demethylmenaquinol 8 + Fumarate => 2-Demethylmenaquinone 8 + Succinate  (cytosol)
   Genes: 868202.3.5032_26.peg or 868202.3.5033_24.peg

17. succinate dehydrogenase (irreversible), EC 1.3.5.2
   Ubiquinone-8 + Succinate => Fumarate + Ubiquinol-8  (cytosol)
   Genes: 868202.3.1077_29.peg or 868202.3.1078_33.peg

18. fumarate reductase, EC 1.3.99.1
   Fumarate + Ubiquinol-8 => Ubiquinone-8 + Succinate  (cytosol)

19. succinyl-CoA synthetase (ADP-forming), EC 6.2.1.5
   ATP + CoA + Succinate <=> ADP + phosphate + Succinyl-CoA  (cytosol)
   Genes: 868202.3.1083_21.peg or 868202.3.1084_20.peg

20. succinyl-CoA:enzyme N6-(dihydrolipoyl)lysine S-succinyltransferase, irreversible
   dihydrolipoamide + Succinyl-CoA => S-Succinyldihydrolipoamide + CoA  (cytosol)
   Genes: 868202.3.1081_11.peg or 868202.3.1082_12.peg or 868202.3.274_13.peg

21. Fumarase, EC 4.2.1.2
   Fumarate + H2O <=> L-malate  (cytosol)
   Genes: 868202.3.2119_36.peg or 868202.3.2120_34.peg or 868202.3.4985_34.peg or 868202.3.5016_36.peg

22. (S)-Malate:FAD oxidoreductase, irreversible
   FAD + L-malate => FADH2 + Oxaloacetate  (cytosol)
   Genes: BE76_RS11395 or WP_000758074.1

23. Malate dehydrogenase (ubiquinone 8 as acceptor), EC 1.1.5.4
   L-malate + Ubiquinone-8 => Oxaloacetate + Ubiquinol-8  (cytosol)
   Genes: 868202.3.2781_40.peg

24. malic enzyme (NAD), EC 1.1.1.38
   L-malate + NAD+ => CO2 + NADH + Pyruvate  (cytosol)
   Genes: BE76_RS15005 or WP_000433475.1

25. Citrate Lyase, EC 4.1.3.6
   Citrate => Acetate + Oxaloacetate  (cytosol)
   Genes: BE76_RS19430 or BE76_RS19435 or BE76_RS19425

26. succinate dehyrdogenase, EC 1.3.99.1
   FADH2 + Ubiquinone-8 <=> FAD + Ubiquinol-8  (cytosol)
   Genes: ((BE76_RS01090 or WP_000775540.1 or BE76_RS18960) and (BE76_RS18955 or BE76_RS01095)) or BE76_RS0124590 or BE76_RS18965

Genes: 868202.3.1081_11.peg, 868202.3.1082_12.peg, 868202.3.274_13.peg, BE76_RS22475, BE76_RS15810, BE76_RS19430, BE76_RS19435, BE76_RS19425, 868202.3.5032_26.peg, 868202.3.5033_24.peg, 868202.3.2119_36.peg, 868202.3.2120_34.peg, 868202.3.4985_34.peg, 868202.3.5016_36.peg, 868202.3.1670_7.peg, 868202.3.4802_41.peg, BE76_RS11395, WP_000758074.1, 868202.3.1153_38.peg, 868202.3.3924_38.peg, 868202.3.2781_40.peg, BE76_RS15005, WP_000433475.1, BE76_RS04340, 868202.3.1074.peg, BE76_RS05545, BE76_RS01090, WP_000775540.1, BE76_RS18960, BE76_RS18955, BE76_RS01095, BE76_RS0124590, BE76_RS18965, 868202.3.1077_29.peg, 868202.3.1078_33.peg, 868202.3.1083_21.peg, 868202.3.1084_20.peg